CoA synthesis in Escherichia albertii TW11588
Subsystem of AGORA2 Escherichia albertii TW11588, a genome-scale metabolic model of Escherichia albertii TW11588, version 2.01. It holds 12 reactions and 10 genes.

1. 3-methyl-2-oxobutanoate hydroxymethyltransferase (MOHMT), EC 2.1.2.11
   3-methyl-2-oxobutanoate + Water + 5,10-Methylenetetrahydrofolate => 2-Dehydropantoate + 5,6,7,8-Tetrahydrofolate  (cytosol)
   Genes: 754333.3.1290.peg

2. 2-dehydropantoate 2-reductase (DPR), EC 1.1.1.169
   2-Dehydropantoate + proton + Nicotinamide adenine dinucleotide phosphate - reduced => Nicotinamide adenine dinucleotide phosphate + (R)-Pantoate  (cytosol)
   Genes: 754333.3.454.peg

3. pantothenate synthase (PANTS), EC 6.3.2.1
   beta-alanine + ATP + (R)-Pantoate => AMP + proton + (R)-Pantothenate + Diphosphate  (cytosol)
   Genes: 754333.3.1291.peg

4. Pantothenate Kinase (PNTK), EC 2.7.1.33
   ATP + (R)-Pantothenate => D-4-Phosphopantothenate + ADP + proton  (cytosol)
   Genes: 754333.3.3288_7.peg

5. Phosphopantothenate-Cysteine Ligase (PPNCL3), EC 6.3.2.-, 6.3.2.5
   D-4-Phosphopantothenate + ATP + L-cysteine => N-((R)-4-Phosphopantothenoyl)-L-cysteine + AMP + proton + Diphosphate  (cytosol)
   Genes: ESO_RS0101220

6. Phosphopantothenoylcysteine Decarboxylase (PPCDC), EC 4.1.1.36
   N-((R)-4-Phosphopantothenoyl)-L-cysteine + proton => Carbon dioxide + Pantetheine 4-phosphate  (cytosol)
   Genes: 754333.3.257.peg

7. Phosphopantetheine Adenylyltransferase (Ec 2.7.7.3) (PTPAT)
   ATP + proton + Pantetheine 4-phosphate => Dephospho-CoA + Diphosphate  (cytosol)
   Genes: 754333.3.252_15.peg

8. Dephospho Coenzyme A Kinase (DPCOAK), EC 2.7.1.24
   ATP + Dephospho-CoA => ADP + Coenzyme A + proton  (cytosol)
   Genes: 754333.3.1324_12.peg

9. ATP:Pantothenate 4-Phosphotransferase (r0578), EC 2.7.1.33
   ATP + pantetheine <=> ADP + proton + Pantetheine 4-phosphate  (cytosol)
   Genes: 754333.3.3288_7.peg

10. (R)-4-Phosphopantothenate:L-Cysteine Ligase Ec:6.3.2.5 (r0671)
   D-4-Phosphopantothenate + CTP + L-cysteine => N-((R)-4-Phosphopantothenoyl)-L-cysteine + CMP + proton + Diphosphate  (cytosol)
   Genes: 754333.3.257.peg

11. acyl-carrier protein synthase (ACPS1), EC 2.7.8.7
   apoprotein + Coenzyme A => acyl carrier protein + proton + adenosine 3,5-bismonophosphate(4-)  (cytosol)
   Genes: ESO_RS0100190

12. [acyl-carrier-protein] phosphodiesterase (ACPpds), EC 3.1.4.14
   acyl carrier protein + Water => apoprotein + proton + Pantetheine 4-phosphate  (cytosol)
   Genes: ESO_RS0102220

Genes: ESO_RS0100190, ESO_RS0102220, 754333.3.1324_12.peg, 754333.3.454.peg, 754333.3.1290.peg, 754333.3.1291.peg, 754333.3.3288_7.peg, 754333.3.257.peg, ESO_RS0101220, 754333.3.252_15.peg